Peptide metabolism in Eggerthella lenta DSM 2243
Subsystem of AGORA 1.03 Eggerthella lenta DSM 2243, a genome-scale metabolic model of Eggerthella lenta DSM 2243. It holds 18 reactions and 3 genes.

1. Hydrolysis of L-alanyl-L-aspartate (ALAASP1c)
   L-alanyl-L-aspartate + Water <=> L-alanine + L-aspartate(1-)  (cytosol)
   Genes: (g.1738.peg.2002 or g.1738.peg.3131) or g.1738.peg.2730

2. Hydrolysis of L-alanyl-L-glutamine (ALAGLN1c)
   L-alanyl-L-glutamine + Water <=> L-alanine + L-glutamine  (cytosol)
   Genes: (g.1738.peg.2002 or g.1738.peg.3131) or g.1738.peg.2730

3. Hydrolysis of L-alanyl-L-glutamate (ALAGLU1c)
   L-alanyl-L-glutamate + Water <=> L-alanine + L-glutamate(1-)  (cytosol)
   Genes: (g.1738.peg.2002 or g.1738.peg.3131) or g.1738.peg.2730

4. Hydrolysis of L-alanylglycine (ALAGLY1c)
   L-alanylglycine + Water <=> L-alanine + Glycine  (cytosol)
   Genes: (g.1738.peg.2002 or g.1738.peg.3131) or g.1738.peg.2730

5. Hydrolysis of L-alanyl-L-histidine (ALAHIS1c)
   L-alanyl-L-histidine + Water <=> L-alanine + L-histidine  (cytosol)
   Genes: (g.1738.peg.2002 or g.1738.peg.3131) or g.1738.peg.2730

6. Hydrolysis of L-alanyl-L-leucine (ALALEU1c)
   L-alanyl-L-leucine + Water <=> L-alanine + L-leucine  (cytosol)
   Genes: (g.1738.peg.2002 or g.1738.peg.3131) or g.1738.peg.2730

7. Hydrolysis of L-alanyl-L-threonine (ALATHR1c)
   L-alanyl-L-threonine + Water <=> L-alanine + L-threonine  (cytosol)
   Genes: (g.1738.peg.2002 or g.1738.peg.3131) or g.1738.peg.2730

8. Hydrolysis of L-methionyl-L-alanine (METALA1c)
   Water + L-methionyl-L-alanine <=> L-alanine + L-methionine  (cytosol)
   Genes: (g.1738.peg.2002 or g.1738.peg.3131) or g.1738.peg.2730

9. Hydrolysis of Glycyl-L-methionine (GLYMET1c)
   Glycyl-L-methionine + Water <=> Glycine + L-methionine  (cytosol)
   Genes: (g.1738.peg.2002 or g.1738.peg.3131) or g.1738.peg.2730

10. Hydrolysis of Glycyl-L-asparagine (GLYASN1c)
   Glycyl-L-asparagine + Water <=> L-asparagine + Glycine  (cytosol)
   Genes: (g.1738.peg.2002 or g.1738.peg.3131) or g.1738.peg.2730

11. Hydrolysis of Glycyl-L-aspartate (GLYASP1c)
   Glycyl-L-aspartate + Water <=> L-aspartate(1-) + Glycine  (cytosol)
   Genes: (g.1738.peg.2002 or g.1738.peg.3131) or g.1738.peg.2730

12. Hydrolysis of Glycyl-L-glutamine (GLYGLN1c)
   Glycyl-L-glutamine + Water <=> L-glutamine + Glycine  (cytosol)
   Genes: (g.1738.peg.2002 or g.1738.peg.3131) or g.1738.peg.2730

13. Hydrolysis of Glycyl-L-glutamate (GLYGLU1c)
   Glycyl-L-glutamate + Water <=> L-glutamate(1-) + Glycine  (cytosol)
   Genes: (g.1738.peg.2002 or g.1738.peg.3131) or g.1738.peg.2730

14. Hydrolysis of Glycylleucine (GLYLEUHYDROc), EC 3.4.11.2
   Glycylleucine + Water <=> Glycine + L-leucine  (cytosol)
   Genes: (g.1738.peg.2002 or g.1738.peg.3131) or g.1738.peg.2730

15. Hydrolysis of Glycylphenylalanine (GLYPHEHYc), EC 3.4.11.2, 3.4.13
   Glycylphenylalanine + Water <=> Glycine + L-phenylalanine  (cytosol)
   Genes: (g.1738.peg.2002 or g.1738.peg.3131) or g.1738.peg.2730

16. Hydrolysis of Prolylglycine (GLYPROPRO1c), EC 3.4.13.18
   Glycylproline + Water <=> Glycine + L-proline  (cytosol)
   Genes: (g.1738.peg.2002 or g.1738.peg.3131) or g.1738.peg.2730

17. Hydrolysis of Glycyl-L-tyrosine (GLYTYR1c)
   Glycyl-L-tyrosine + Water <=> Glycine + L-tyrosine  (cytosol)
   Genes: (g.1738.peg.2002 or g.1738.peg.3131) or g.1738.peg.2730

18. Gly-Cys aminopeptidase (AMPTASEGC)
   Gly-Cys + Water => L-cysteine + Glycine  (cytosol)
   Genes: (g.1738.peg.2002 or g.1738.peg.3131) or g.1738.peg.2730